Phosphatidylethanolamine Biosynthesis PE(24:1(15Z)/24:0) (SMP0131771, PW133439)

Organism: Mus musculus
Category: Metabolite Pathway / Metabolic
Propagated by homology from PW016766

Description
Phosphatidylethanolamines (PE) are a class of phospholipids that incorporate a phosphoric acid headgroup into a diacylglycerol backbone. They are the second most abundant phospholipid in eukaryotic cell membranes, and contrary to phosphatidylcholine, it is concentrated with phosphatidylserine in the cell membrane's inner leaflet. In Homo sapiens, there exist two phosphatidylethanolamine biosynthesis pathways. In the visualization, all enzymes that are dark green in colour are membrane-localized. The first pathway synthesizes phosphatidylethanolamine from ethanolamine via the Kennedy pathway. First, the cytosol-localized enzyme choline/ethanolamine kinase catalyzes the conversion of choline into phosphocholine. Second, choline-phosphate cytidylyltransferase, localized to the endoplasmic reticulum membrane, catalyzes the conversion of phosphocholine to CDP-choline. Last, choline/ethanolaminephosphotransferase catalyzes phosphatidylcholine biosynthesis from CDP-choline. It requires either magnesium or manganese ions as cofactors. Phosphatidylethanolamine is also synthesized from phosphatidylserine at the mitochondrial inner membrane by phosphatidylserine decarboxylase. Phosphatidylserine, itself, is synthesized using a base-exchange reaction with phosphatidylcholine. This reaction is catalyzed by phosphatidylserine synthase which is located in the endoplasmic reticulum membrane.

Proteins
Ethanolamine-phosphate cytidylyltransferase (Pcyt2, Q922E4)

Metabolites
Adenosine diphosphate; Adenosine triphosphate; Carbon dioxide; CDP-ethanolamine; Choline; Cytidine monophosphate; Cytidine triphosphate; DG(24:1(15Z)/24:0/0:0); Ethanolamine; Hydrogen Ion; L-Serine; O-Phosphoethanolamine; PC(24:1(15Z)/24:0); PE(24:1(15Z)/24:0); Phosphatidylcholine; PS(24:1(15Z)/24:0); Pyrophosphate

Reactions among these elements
1. Ethanolamine + Adenosine triphosphate => O-Phosphoethanolamine + Adenosine diphosphate + Hydrogen Ion; enzyme: Choline/ethanolamine kinase (Chka)
2. Cytidine triphosphate + O-Phosphoethanolamine => Pyrophosphate + CDP-ethanolamine; enzyme: Ethanolamine-phosphate cytidylyltransferase (Pcyt2)
3. CDP-ethanolamine + DG(24:1(15Z)/24:0/0:0) => Cytidine monophosphate + PE(24:1(15Z)/24:0); enzyme: Choline/ethanolaminephosphotransferase
4. PC(24:1(15Z)/24:0) + L-Serine => Choline + PS(24:1(15Z)/24:0); enzyme: Phosphatidylserine synthase
5. PS(24:1(15Z)/24:0) => PE(24:1(15Z)/24:0) + Carbon dioxide; enzyme: Phosphatidylserine decarboxylase

References
PMID 9714798, PMID 10706593, PMID 19468303, PMID 15489334, PMID 21183079, PMID 9516423, PMID 1614